universe_draft (cdanielmachado/carveme): Glycine, serine and threonine metabolism
Organism: an organism or community that the file does not name
49 reactions.
The model file names no subsystems; reactions are grouped by the subsystem or pathway that their identifiers have in BiGG, VMH, KEGG or MetaCyc, so a group may be only a fragment of its pathway.

1. Aldose reductase, EC 1.2.1.49
   H2O + Methylglyoxal + NADP+ <-> 2 H+ + NADPH + Pyruvate  (cytosol)

2. 2-Aminoacrylate hydrolysis, EC 4.3.1.17
   H2O + 2amac c <-> Ammonium + Pyruvate  (cytosol)

3. SER AL, EC 4.3.1.19
   L-Serine <-> H+ + Pyruvate + Ammonia  (cytosol)

4. Betaine-aldehyde dehydrogenase, EC 1.2.1.8
   Betaine aldehyde + H2O + NAD+ <-> Glycine betaine + 2 H+ + NADH  (cytosol)

5. Betaine-homocysteine S-methyltransferase, EC 2.1.1.5
   Glycine betaine + L-Homocysteine <-> L-Methionine + N,N-Dimethylglycine  (cytosol)

6. DMGDH
   FAD + H2O + N,N-Dimethylglycine <-> FADH2 + Formaldehyde + Sarcosine  (cytosol)

7. Glycine N-methyltransferase, EC 2.1.1.20
   S-Adenosyl-L-methionine + Glycine <-> S-Adenosyl-L-homocysteine + H+ + Sarcosine  (cytosol)

8. Choline dehydrogenase (FAD acceptor), mitochondrial, EC 1.1.99.1
   FAD + Choline <-> FADH2 + Betaine aldehyde  (mitochondria)

9. Betaine-aldehyde dehydrogenase, mitochondrial, EC 1.2.1.8
   H2O + NAD+ + Betaine aldehyde <-> 2 H+ + NADH + Glycine betaine  (mitochondria)

10. L-cysteine, EC 4.2.1.22
   Hydrogen sulfide + L-Serine <-> L-Cysteine + H2O  (cytosol)

11. DABAAT, EC 2.6.1.76
   2-Oxoglutarate + 2 H+ + L-2,4-Diaminobutanoate <-> L-Aspartate 4-semialdehyde + L-Glutamate  (cytosol)

12. Dimethylglycine dehydrogenase, mitochondrial
   FAD + H2O + N,N-Dimethylglycine <-> FADH2 + Formaldehyde + Sarcosine  (mitochondria)

13. GCC2, EC 2.1.2.10
   5,6,7,8-Tetrahydrofolate + S aminomethyldihydrolipoamide <-> 5,10-Methylenetetrahydrofolate + Ammonium + Dihydrolipoamide  (cytosol)

14. Glycine-cleavage complex, EC 1.4.4.2
   Glycine + H+ + Lipoylprotein <-> CO2 + S Aminomethyldihydrolipoylprotein  (cytosol)

15. Glycolate dehydrogenase
   Glycolate + Oxidized ferredoxin <-> Glyoxylate + Reduced ferredoxin  (mitochondria)

16. Glycine transaminase, EC 2.6.1.44
   L-Glutamate + Glyoxylate <-> 2-Oxoglutarate + Glycine  (mitochondria)

17. 5 aminolevulinate synthase, EC 2.3.1.37
   Glycine + H+ + Succinyl-CoA <-> 5-Amino-4-oxopentanoate + CO2 + CoA  (mitochondria)

18. Glycine cleavage complex  lipoamide   mitochondrial, EC 1.4.4.2
   Glycine + H+ + Lipoamide <-> S aminomethyldihydrolipoamide + CO2  (mitochondria)

19. Glycine cleavage system  lipoamide  irreversible  mitochondrial, EC 2.1.2.10
   S aminomethyldihydrolipoamide + 5,6,7,8-Tetrahydrofolate <-> Dihydrolipoamide + 5,10-Methylenetetrahydrofolate + Ammonium  (mitochondria)

20. Glycine cleavage complex  lipoylprotein  irreversible  mitochondrial, EC 2.1.2.10
   S Aminomethyldihydrolipoylprotein + 5,6,7,8-Tetrahydrofolate <-> Dihydrolipolprotein + 5,10-Methylenetetrahydrofolate + Ammonium  (mitochondria)

21. Glycine cleavage complex  lipoylprotein   mitochondrial, EC 1.8.1.4
   Dihydrolipolprotein + NAD+ <-> H+ + Lipoylprotein + NADH  (mitochondria)

22. Glycine cleavage complex  lipoylprotein   mitochondrial, EC 1.4.4.2
   Glycine + H+ + Lipoylprotein <-> S Aminomethyldihydrolipoylprotein + CO2  (mitochondria)

23. Glycine dehydrogenase (decarboxylating), EC 1.4.4.2
   Glycine + Lipoylprotein <-> S Aminomethyldihydrolipoylprotein + CO2  (mitochondria)

24. Glycine hydroxymethyltransferase  reversible  mitochondrial, EC 2.1.2.1
   L-Serine + 5,6,7,8-Tetrahydrofolate <-> Glycine + H2O + 5,10-Methylenetetrahydrofolate  (mitochondria)

25. Glycine C-acetyltransferase, EC 2.3.1.37
   Acetyl-CoA + Glycine <-> CoA + L-2-Amino-3-oxobutanoate  (mitochondria)

26. L-2-amino-3-oxobutanoate decarboxylation, mitochondrial  (spontaneous), EC 1.1.1.381
   H+ + L-2-Amino-3-oxobutanoate <-> CO2 + Aminoacetone  (mitochondria)

27. L-threonine 3-dehydrogenase, mitochondrial, EC 1.1.1.103
   NAD+ + L-Threonine <-> H+ + NADH + L-2-Amino-3-oxobutanoate  (mitochondria)

28. Glycine---tRNA ligase, mitochondria, EC 6.1.1.14
   ATP + Glycine + TRNA(Gly) <-> AMP + Diphosphate + Glycyl-tRNA(Gly)  (mitochondria)

29. Serine--glyoxylate aminotransferase, EC 2.6.1.45
   L-Serine + Glyoxylate <-> Glycine + Hydroxypyruvate  (mitochondria)

30. Glycerate dehydrogenase, mitochondrial, EC 1.1.1.81
   H+ + NADH + Hydroxypyruvate <-> NAD+ + (R)-Glycerate  (mitochondria)

31. ATP:(R)-glycerate 3-phosphotransferase, EC 2.7.1.31
   ATP + (R)-Glycerate <-> 3-Phospho-D-glycerate + ADP + H+  (chloroplast)

32. Phosphoglycerate dehydrogenase, EC 1.1.1.95
   3-Phospho-D-glycerate + NAD+ <-> 3-Phosphohydroxypyruvate + H+ + NADH  (chloroplast)

33. Phosphoserine aminotransferase, EC 2.6.1.52
   3-Phosphohydroxypyruvate + L-Glutamate <-> 2-Oxoglutarate + O-Phospho-L-serine  (chloroplast)

34. Phosphoserine phosphatase, EC 3.1.3.3
   H2O + O-Phospho-L-serine <-> Phosphate + L-Serine  (chloroplast)

35. Threonine ammonia-lyase (serine), EC 4.3.1.19
   L-Serine <-> Ammonium + Pyruvate  (chloroplast)

36. Homoserine kinase, EC 2.7.1.39
   ATP + L-Homoserine <-> ADP + H+ + O-Phospho-L-homoserine  (chloroplast)

37. Threonine synthase, EC 4.2.3.1
   H2O + O-Phospho-L-homoserine <-> Phosphate + L-Threonine  (chloroplast)

38. Threonine aldolase, EC 4.1.2.5
   L-Threonine <-> Acetaldehyde + Glycine  (chloroplast)

39. Dihydrolipoamide dehydrogenase
   NAD+ + Dihydrolipoyl carrier protein LarG <-> H+ + NADH + Lipoyl carrier protein LarG  (cytosol)

40. 2-Oxobutanoate dehydrogenase, cytosolic
   2-Oxobutanoate + CoA + NAD+ <-> CO2 + NADH + Propanoyl-CoA  (cytosol)

41. Phosphoglycolate phosphatase, chloroplast, EC 3.1.3.18
   2-Phosphoglycolate + H2O <-> Glycolate + Phosphate  (chloroplast)

42. Sarcosine oxidase, peroxisomal, EC 1.5.3.1
   H2O + O2 + Sarcosine <-> Hydrogen peroxide + Formaldehyde + Glycine  (peroxisome/glyoxysome)

43. Acetyl-CoA:glycine C-acetyltransferase, EC 2.3.1.37
   Acetyl-CoA + Glycine <-> CoA + H+ + L-2-Amino-3-oxobutanoate  (peroxisome/glyoxysome)

44. L-2-amino-3-oxobutanoate decarboxylation (spontaneous), EC 1.1.1.381
   H+ + L-2-Amino-3-oxobutanoate <-> CO2 + Aminoacetone  (peroxisome/glyoxysome)

45. Amine oxidase, glyoxysomal, EC 1.4.3.6
   H2O + H+ + O2 + Aminoacetone <-> Hydrogen peroxide + Ammonium + Methylglyoxal  (peroxisome/glyoxysome)

46. Glycine oxidase, perixosomal, EC 1.4.3.3
   H2O + O2 + Glycine <-> Glyoxylate + Hydrogen peroxide + Ammonium  (peroxisome/glyoxysome)

47. L-Serine hydro-lyase, EC 4.3.1.17
   L-Serine <-> H2O + 2amac c  (cytosol)

48. Serine racemase, EC 5.1.1.10, 5.1.1.18
   L-Serine <-> D-Serine  (cytosol)

49. Serine-pyruvate aminotransferase (irreversible), peroxisomal, EC 2.6.1.51
   Pyruvate + L-Serine <-> L-Alanine + Hydroxypyruvate  (peroxisome/glyoxysome)